A KEGG organism pathway
Organism: Chlamydia trachomatis C/TW-3 (Prokaryotes > Bacteria > Chlamydiota > Chlamydia)
Projected from a reference pathway through KEGG orthologs, so not all of it need apply to this organism.

Reactions:
Sulfite => Hydrogen sulfide. Hydrogen sulfide + 3 NADP+ + 3 H2O <=> Sulfite + 3 NADPH + 3 H+ (R00858, EC 1.8.1.2). Catalysed by sulfite reductase (NADPH) flavoprotein alpha-component: CTW3_02390.

This pathway is Sulfur cycle - Chlamydia trachomatis C/TW-3.
KEGG pathway ctct01320
Class: Pathway map

Sulfur is one of the six most common chemical elements CHNOPS that constitute living organisms. This map shows a biogeochemical cycle of sulfur compounds and how different microorganisms are responsible for chemical transformations under different environments including atmospheric, hydrospheric and lithospheric environments. Details of chemical reactions and responsible enzymes are shown in map00920 for Sulfur metabolism. Here chemical transformations are represented by KEGG modules, including sulfur reduction from elemental sulfur to hydrogen sulfide by sulfur-reducing bacteria and archaea, sulfide oxidation from hydrogen sulfide to elemental sulfur by sulfur-oxidizing phototrophs, sulfur oxidataion from thiosulfate to sulfate by sulfur-oxidizing chemotrophs, dissimilatory sulfate reduction by sulfate-reducing bacteria and archaea, and assimilatory sulfate reduction by both prokaryotes and eukaryotes excluding animals.
